Lipopolysaccharide biosynthesis - Chlamydia muridarum Nigg CM972
KEGG pathway cmur00540
Organism: Chlamydia muridarum Nigg CM972 (Prokaryotes > Bacteria > Chlamydiota > Chlamydia)
Projected from a reference pathway through KEGG orthologs, so not all of it need apply to this organism.
Class: Metabolism > Glycan biosynthesis and metabolism

Lipopolysaccharide (LPS) is the major component of the outer membrane of Gram-negative bacteria consisting of three domains: a hydrophobic anchor called lipid A, a non-repeating core oligosaccharide (OS) and a repetitive glycan polymer called O-antigen or O-polysaccharide (O-PS). The enzymes for the biosynthesis of lipid A are well conserved among Gram-negative bacterial species. The core OS connecting lipid A with O-antigen is divided into inner and outer parts. Five core types, K-12 and R1-R4, are identified in Escherichia coli, with the common inner part composed of Kdo (ketodeoxyoctulosonic acid) and Hep (heptose) residues and the outer part made of various sugar residues. O-antigen is the most variable part used for serotyping of pathogenic Escherichia coli, where about 170 types are known. All three domains are involved in toxicity, pathogenicity, antimicrobial resistance and other activities.

KDO2-lipid A biosynthesis, Raetz pathway, LpxL-LpxM type (module M00060, partly present):
1) UDP-N-acetyl-alpha-D-glucosamine => UDP-3-O-(3-hydroxytetradecanoyl)-N-acetylglucosamine. (3R)-3-Hydroxytetradecanoyl-[acyl-carrier protein] + UDP-N-acetyl-alpha-D-glucosamine <=> Acyl-carrier protein + UDP-3-O-(3-hydroxytetradecanoyl)-N-acetylglucosamine (R04567, EC 2.3.1.129). Catalysed by UDP-N-acetylglucosamine acyltransferase: Y015_04330.
2) UDP-3-O-(3-hydroxytetradecanoyl)-N-acetylglucosamine => UDP-3-O-(3-hydroxytetradecanoyl)-D-glucosamine. UDP-3-O-(3-hydroxytetradecanoyl)-N-acetylglucosamine + H2O <=> UDP-3-O-(3-hydroxytetradecanoyl)-D-glucosamine + Acetate (R04587, EC 3.5.1.108). Catalysed by UDP-3-O-[3-hydroxymyristoyl] N-acetylglucosamine deacetylase: Y015_04340.
3) UDP-3-O-(3-hydroxytetradecanoyl)-D-glucosamine => UDP-2,3-bis(3-hydroxytetradecanoyl)glucosamine. UDP-3-O-(3-hydroxytetradecanoyl)-D-glucosamine + (3R)-3-Hydroxytetradecanoyl-[acyl-carrier protein] <=> UDP-2,3-bis(3-hydroxytetradecanoyl)glucosamine + Acyl-carrier protein (R04550, EC 2.3.1.191). Catalysed by UDP-3-O-[3-hydroxymyristoyl] glucosamine N-acyltransferase: Y015_02720.
4) UDP-2,3-bis(3-hydroxytetradecanoyl)glucosamine => Lipid X. Reaction R04549. No gene is listed for this step.
5) UDP-2,3-bis(3-hydroxytetradecanoyl)glucosamine + Lipid X => Lipid A disaccharide. UDP-2,3-bis(3-hydroxytetradecanoyl)glucosamine + Lipid X <=> UDP + Lipid A disaccharide (R04606, EC 2.4.1.182). Catalysed by lipid-A-disaccharide synthase: lpxB (Y015_03630).
6) Lipid A disaccharide => 2,3,2'3'-Tetrakis(3-hydroxytetradecanoyl)-D-glucosaminyl-1,6-beta-D-glucosamine 1,4'-bisphosphate. ATP + Lipid A disaccharide <=> ADP + 2,3,2'3'-Tetrakis(3-hydroxytetradecanoyl)-D-glucosaminyl-1,6-beta-D-glucosamine 1,4'-bisphosphate (R04657, EC 2.7.1.130). Catalysed by tetraacyldisaccharide 4'-kinase: Y015_03585.
7) 2,3,2'3'-Tetrakis(3-hydroxytetradecanoyl)-D-glucosaminyl-1,6-beta-D-glucosamine 1,4'-bisphosphate => 3-Deoxy-D-manno-octulosonyl-lipid IV(A). 2,3,2'3'-Tetrakis(3-hydroxytetradecanoyl)-D-glucosaminyl-1,6-beta-D-glucosamine 1,4'-bisphosphate + CMP-3-deoxy-D-manno-octulosonate <=> 3-Deoxy-D-manno-octulosonyl-lipid IV(A) + CMP (R04658, EC 2.4.99.12). Catalysed by 3-deoxy-D-manno-octulosonic-acid transferase: Y015_02525.
8) 3-Deoxy-D-manno-octulosonyl-lipid IV(A) => KDO2-lipid IVA. 3-Deoxy-D-manno-octulosonyl-lipid IV(A) + CMP-3-deoxy-D-manno-octulosonate <=> KDO2-lipid IVA + CMP (R05074, EC 2.4.99.13). Catalysed by 3-deoxy-D-manno-octulosonic-acid transferase: Y015_02525.
9) KDO2-lipid IVA => Lauroyl-KDO2-lipid IV(A). Dodecanoyl-[acyl-carrier protein] + KDO2-lipid IVA <=> Lauroyl-KDO2-lipid IV(A) + Acyl-carrier protein (R05146, EC 2.3.1.241). Catalysed by Kdo2-lipid IVA lauroyltransferase/acyltransferase: Y015_01455.
10) Lauroyl-KDO2-lipid IV(A) => KDO2-lipid A. Reaction R05075. No gene is listed for this step.

Further reactions:
- Octadecanoyl-[acyl-carrier protein] + H. pylori KDO2-lipid IVA <=> Stearoyl-KDO2-lipid IVA + Acyl-carrier protein (R12193, EC 2.3.1.-). Catalysed by Kdo2-lipid IVA lauroyltransferase/acyltransferase: Y015_01455.
- 3-Deoxy-D-manno-octulosonyl-lipid IV(A) + CMP-3-deoxy-D-manno-octulosonate <=> Di[3-deoxy-D-manno-octulosonyl]-lipid IV(A) + CMP (R06285, EC 2.4.99.13). Catalysed by 3-deoxy-D-manno-octulosonic-acid transferase: Y015_02525.
